# Biosynthesis of nucleotide sugars - Thiomicrorhabdus xiamenensis
KEGG pathway txa01250
Organism: Thiomicrorhabdus xiamenensis (Prokaryotes > Bacteria > other Gammaproteobacteria > Thiomicrorhabdus)
Genes are placed on KEGG's reference pathway by orthology. The organism may not use every step.
Class: Pathway map

[UDP-MurNAc biosynthesis, Fru-6P => UDP-MurNAc (module M00995, complete in this genome)]
(1) D-Fructose 6-phosphate => D-Glucosamine 6-phosphate. L-Glutamine + D-Fructose 6-phosphate <=> L-Glutamate + D-Glucosamine 6-phosphate (R00768, EC 2.6.1.16). Catalysed by glutamine---fructose-6-phosphate transaminase (isomerizing): glmS (HQN79_09995).
(2) D-Glucosamine 6-phosphate => alpha-D-Glucosamine 1-phosphate. alpha-D-Glucosamine 1-phosphate <=> D-Glucosamine 6-phosphate (R02060, EC 5.4.2.10). Catalysed by phosphoglucosamine mutase: glmM (HQN79_04435).
(3) alpha-D-Glucosamine 1-phosphate => N-Acetyl-alpha-D-glucosamine 1-phosphate. Acetyl-CoA + alpha-D-Glucosamine 1-phosphate <=> CoA + N-Acetyl-alpha-D-glucosamine 1-phosphate (R05332, EC 2.3.1.157). Catalysed by bifunctional UDP-N-acetylglucosamine pyrophosphorylase / glucosamine-1-phosphate N-acetyltransferase: glmU (HQN79_11785).
(4) N-Acetyl-alpha-D-glucosamine 1-phosphate => UDP-N-acetyl-alpha-D-glucosamine. UTP + N-Acetyl-alpha-D-glucosamine 1-phosphate <=> Diphosphate + UDP-N-acetyl-alpha-D-glucosamine (R00416, EC 2.7.7.23). Catalysed by bifunctional UDP-N-acetylglucosamine pyrophosphorylase / glucosamine-1-phosphate N-acetyltransferase: glmU.
(5) UDP-N-acetyl-alpha-D-glucosamine => UDP-N-acetyl-3-(1-carboxyvinyl)-D-glucosamine. Phosphoenolpyruvate + UDP-N-acetyl-alpha-D-glucosamine <=> UDP-N-acetyl-3-(1-carboxyvinyl)-D-glucosamine + Orthophosphate (R00660, EC 2.5.1.7). Catalysed by UDP-N-acetylglucosamine 1-carboxyvinyltransferase: murA (HQN79_09220).
(6) UDP-N-acetyl-3-(1-carboxyvinyl)-D-glucosamine => UDP-N-acetylmuramate. UDP-N-acetylmuramate + NAD+ <=> UDP-N-acetyl-3-(1-carboxyvinyl)-D-glucosamine + NADH + H+ (R03191, EC 1.3.1.98). Catalysed by UDP-N-acetylmuramate dehydrogenase: murB (HQN79_06675). Alternatively: UDP-N-acetylmuramate + NADP+ <=> UDP-N-acetyl-3-(1-carboxyvinyl)-D-glucosamine + NADPH + H+ (R03192, EC 1.3.1.98). Catalysed by UDP-N-acetylmuramate dehydrogenase: murB.

[CMP-KDO biosynthesis, ribulose-5P => CMP-KDO (module M00063, complete in this genome)]
(1) D-Ribulose 5-phosphate => D-Arabinose 5-phosphate. D-Arabinose 5-phosphate <=> D-Ribulose 5-phosphate (R01530, EC 5.3.1.13). Catalysed by arabinose-5-phosphate isomerase: HQN79_10030.
(2) D-Arabinose 5-phosphate => 3-Deoxy-D-manno-octulosonate 8-phosphate. 3-Deoxy-D-manno-octulosonate 8-phosphate + Orthophosphate <=> Phosphoenolpyruvate + D-Arabinose 5-phosphate + H2O (R03254, EC 2.5.1.55). Catalysed by 2-dehydro-3-deoxyphosphooctonate aldolase (KDO 8-P synthase): kdsA (HQN79_06300).
(3) 3-Deoxy-D-manno-octulosonate 8-phosphate => 3-Deoxy-D-manno-octulosonate. 3-Deoxy-D-manno-octulosonate 8-phosphate + H2O <=> 3-Deoxy-D-manno-octulosonate + Orthophosphate (R03350, EC 3.1.3.45). Catalysed by 3-deoxy-D-manno-octulosonate 8-phosphate phosphatase (KDO 8-P phosphatase): HQN79_09275.
(4) 3-Deoxy-D-manno-octulosonate => CMP-3-deoxy-D-manno-octulosonate. CTP + 3-Deoxy-D-manno-octulosonate <=> Diphosphate + CMP-3-deoxy-D-manno-octulosonate (R03351, EC 2.7.7.38). Catalysed by 3-deoxy-manno-octulosonate cytidylyltransferase (CMP-KDO synthetase): kdsB (HQN79_05280), HQN79_09405.

[UDP-L-FucNAc biosynthesis, UDP-GlcNAc => UDP-L-FucNAc (module M00923, complete in this genome)]
(1) UDP-N-acetyl-alpha-D-glucosamine => UDP-2-acetamido-2,6-dideoxy-beta-L-arabino-hexos-4-ulose. UDP-N-acetyl-alpha-D-glucosamine <=> UDP-2-acetamido-2,6-dideoxy-beta-L-arabino-hexos-4-ulose + H2O (R09697, EC 4.2.1.115). Catalysed by UDP-N-acetylglucosamine 4,6-dehydratase: HQN79_09390.
(2) UDP-2-acetamido-2,6-dideoxy-beta-L-arabino-hexos-4-ulose <=> UDP-2-acetamido-2,6-dideoxy-beta-L-lyxo-4-hexulose (R12553, EC 1.1.1.367). Catalysed by UDP-2-acetamido-2,6-beta-L-arabino-hexul-4-ose reductase: HQN79_09385.
(3) UDP-2-acetamido-2,6-dideoxy-beta-L-lyxo-4-hexulose => UDP-2-acetamido-2,6-dideoxy-beta-L-talose. UDP-2-acetamido-2,6-dideoxy-beta-L-lyxo-4-hexulose + NADPH + H+ <=> UDP-2-acetamido-2,6-dideoxy-beta-L-talose + NADP+ (R12552, EC 1.1.1.367). Catalysed by UDP-2-acetamido-2,6-beta-L-arabino-hexul-4-ose reductase: HQN79_09385.
(4) UDP-2-acetamido-2,6-dideoxy-beta-L-talose <=> UDP-N-acetyl-beta-L-fucosamine (R10676, EC 5.1.3.28). Catalysed by UDP-N-acetyl-L-fucosamine synthase: wecB (HQN79_09380).

[UDP-MurNAc biosynthesis, anhMurNAc => UDP-MurNAc (module M00996, complete in this genome)]
(1) 1,6-Anhydro-N-acetyl-beta-muramate => N-Acetylmuramic acid 6-phosphate. ATP + 1,6-Anhydro-N-acetyl-beta-muramate + H2O <=> ADP + N-Acetylmuramic acid 6-phosphate (R12755, EC 2.7.1.170). Catalysed by anhydro-N-acetylmuramic acid kinase: HQN79_10420.
(2) N-Acetylmuramic acid 6-phosphate => N-Acetylmuramate. N-Acetylmuramic acid 6-phosphate + H2O <=> N-Acetylmuramate + Orthophosphate (R11785, EC 3.1.3.105). Catalysed by N-acetyl-D-muramate 6-phosphate phosphatase: HQN79_05885.
(3) N-Acetylmuramate => N-Acetylmuramic acid alpha-1-phosphate. N-Acetylmuramate + ATP <=> N-Acetylmuramic acid alpha-1-phosphate + ADP (R11024, EC 2.7.1.221). Catalysed by N-acetylmuramate 1-kinase: HQN79_08965.
(4) N-Acetylmuramic acid alpha-1-phosphate => UDP-N-acetylmuramate. N-Acetylmuramic acid alpha-1-phosphate + UTP <=> UDP-N-acetylmuramate + Diphosphate (R11025, EC 2.7.7.99). Catalysed by N-acetyl-alpha-D-muramate 1-phosphate uridylyltransferase: HQN79_08960.

[UDP-Glc biosynthesis, Glc => UDP-Glc (module M00549, complete in this genome)]
(1) alpha-D-Glucose => alpha-D-Glucose 6-phosphate. ATP + alpha-D-Glucose <=> ADP + alpha-D-Glucose 6-phosphate (R01786, EC 2.7.1.2). Catalysed by glucokinase: glk (HQN79_03015).
(2) alpha-D-Glucose 6-phosphate => D-Glucose 1-phosphate. D-Glucose 1-phosphate <=> alpha-D-Glucose 6-phosphate (R00959, EC 5.4.2.2). Catalysed by phosphoglucomutase: HQN79_01730; phosphomannomutase / phosphoglucomutase: HQN79_09625.
(3) D-Glucose 1-phosphate => UDP-glucose. UTP + D-Glucose 1-phosphate <=> Diphosphate + UDP-glucose (R00289, EC 2.7.7.9). Catalysed by UTP--glucose-1-phosphate uridylyltransferase: galU (HQN79_09610).

[UDP-QuiNAc biosynthesis, UDP-GlcNAc => UDP-QuiNAc (module M01009, complete in this genome)]
(1) UDP-N-acetyl-alpha-D-glucosamine => UDP-2-acetamido-4-dehydro-2,6-dideoxyglucose. UDP-N-acetyl-alpha-D-glucosamine <=> UDP-2-acetamido-4-dehydro-2,6-dideoxyglucose + H2O (R10266, EC 4.2.1.135). Catalysed by UDP-N-acetylglucosamine 4,6-dehydratase: HQN79_09360.
(2) UDP-2-acetamido-4-dehydro-2,6-dideoxyglucose => UDP-2-acetamido-2,6-dideoxy-alpha-D-glucose. UDP-2-acetamido-4-dehydro-2,6-dideoxyglucose + NADPH + H+ <=> UDP-2-acetamido-2,6-dideoxy-alpha-D-glucose + NADP+ (R12556, EC 1.1.1.426). Catalysed by UDP-N-acetyl-alpha-D-quinovosamine dehydrogenase: HQN79_09370. Alternatively: UDP-2-acetamido-4-dehydro-2,6-dideoxyglucose + NADH + H+ <=> UDP-2-acetamido-2,6-dideoxy-alpha-D-glucose + NAD+ (R12760, EC 1.1.1.426). Catalysed by UDP-N-acetyl-alpha-D-quinovosamine dehydrogenase: HQN79_09370.

[UDP-GlcA/GalA biosynthesis, UDP-Glc => UDP-GlcA => UDP-GalA (module M00999, complete in this genome)]
(1) UDP-glucose => UDP-glucuronate. UDP-glucose + H2O + 2 NAD+ <=> UDP-glucuronate + 2 NADH + 2 H+ (R00286, EC 1.1.1.22). Catalysed by UDPglucose 6-dehydrogenase: HQN79_09455, HQN79_09620.
(2) UDP-glucuronate <=> UDP-D-galacturonate (R01385, EC 5.1.3.6). Catalysed by UDP-glucuronate 4-epimerase: HQN79_09450.

[Further reactions]
* D-Mannose 6-phosphate <=> D-Mannose 1-phosphate (R01818, EC 5.4.2.8). Catalysed by phosphomannomutase / phosphoglucomutase: HQN79_09625.
* 2,4-Diacetamido-2,4,6-trideoxy-D-mannopyranose => N,N'-Diacetyllegionaminate. 2,4-Diacetamido-2,4,6-trideoxy-D-mannopyranose + Phosphoenolpyruvate + H2O <=> N,N'-Diacetyllegionaminate + Orthophosphate (R10304, EC 2.5.1.101). Catalysed by N,N'-diacetyllegionaminate synthase: neuB (HQN79_08330).
* D-Glucose 1-phosphate => ADP-glucose. ATP + D-Glucose 1-phosphate <=> Diphosphate + ADP-glucose (R00948, EC 2.7.7.27). Catalysed by glucose-1-phosphate adenylyltransferase: glgC (HQN79_10025).
* alpha-D-Glucose 6-phosphate <=> D-Fructose 6-phosphate (R13199, EC 5.3.1.9). Catalysed by glucose-6-phosphate isomerase: pgi (HQN79_09615).
* N-Acetyl-D-glucosamine => N-Acetyl-alpha-D-glucosamine 1-phosphate. N-Acetyl-D-glucosamine + ATP <=> N-Acetyl-alpha-D-glucosamine 1-phosphate + ADP (R08968, EC 2.7.1.162, 2.7.1.-). Catalysed by N-acetylmuramate 1-kinase: HQN79_08965.
* D-Fructose => D-Fructose 6-phosphate. ATP + D-Fructose <=> ADP + D-Fructose 6-phosphate (R00760, EC 2.7.1.4). Catalysed by fructokinase: HQN79_05075, HQN79_07960.

[Modules complete in this genome]
* CMP-KDO biosynthesis, ribulose-5P => CMP-KDO (M00063)
* UDP-Glc biosynthesis, Glc => UDP-Glc (M00549)
* UDP-L-FucNAc biosynthesis, UDP-GlcNAc => UDP-L-FucNAc (M00923)
* UDP-GlcNAc biosynthesis, prokaryotes, Fru-6P => UDP-GlcNAc (M00909)
* UDP-MurNAc biosynthesis, Fru-6P => UDP-MurNAc (M00995)
* UDP-GlcA/GalA biosynthesis, UDP-Glc => UDP-GlcA => UDP-GalA (M00999)
* UDP-QuiNAc biosynthesis, UDP-GlcNAc => UDP-QuiNAc (M01009)
* UDP-MurNAc biosynthesis, anhMurNAc => UDP-MurNAc (M00996)
